Path2Models BMID000000141401: Cysteine and methionine metabolism
Organism: Salmonella paratyphi A (strain ATCC 9150 / SARB42)
41 reactions and 46 genes.
The model assigns no subsystems; reactions are grouped by the KEGG pathway of their KEGG reaction, so a group may be only a fragment of its pathway. Arrows are two-way because the pipeline did not curate directions.

reaction | equation | compartment | EC | gene rule | PMID
ATP:L-aspartate 4-phosphotransferase | ATP + L-aspartate(1-) <=> 4-phosphonato-L-aspartic acid(2-) + ADP | intracellular | 2.7.2.4 | SPA0002 or SPA3944 or SPA4037 or MetaCyc_GH9O_1_MONOMER or MetaCyc_GH9O_5072_MONOMER or MetaCyc_GH9O_5187_MONOMER | -
L-Aspartate-4-semialdehyde:NADP+ oxidoreductase (phosphorylating) | H(+) + 4-phosphonato-L-aspartic acid(2-) + NADPH <=> L-aspartate 4-semialdehyde + NADP(+) + phosphate | intracellular | 1.2.1.11 | SPA3390 or MetaCyc_GH9O_4384_MONOMER | -
L-Homoserine:NAD+ oxidoreductase | H(+) + NADH(2-) + L-aspartate 4-semialdehyde <=> L-homoserine zwitterion + NAD(+) | intracellular | 1.1.1.3 | SPA0002 or SPA3944 | -
L-homoserine:NADP+ oxidoreductase | H(+) + L-aspartate 4-semialdehyde + NADPH <=> L-homoserine zwitterion + NADP(+) | intracellular | 1.1.1.3 | SPA0002 or SPA3944 or MetaCyc_GH9O_1_MONOMER or MetaCyc_GH9O_5072_MONOMER | -
Succinyl-CoA:L-homoserine O-succinyltransferase | CoA + O-succinyl-L-homoserinate(1-) <=> L-homoserine zwitterion + succinyl-CoA(5-) | intracellular | 2.3.1.46 | SPA4020 | -
Methylthioadenosine methylthioribohydrolase | adenine + 5-S-methyl-5-thio-alpha-D-ribofuranose <=> 5'-S-methyl-5'-thioadenosine + H2O | intracellular | 3.2.2.16, 3.2.2.9 | SPA0213 or MetaCyc_GH9O_264_MONOMER | -
S-adenosylmethioninamine:putrescine 3-aminopropyltransferase | H(+) + spermidine(3+) + 5'-S-methyl-5'-thioadenosine <=> putrescine + S-adenosylmethioninaminium | intracellular | 2.5.1.16 | SPA0169 or MetaCyc_GH9O_204_MONOMER | -
S-adenosyl-L-methionine carboxy-lyase [(5-deoxy-5-adenosyl)(3-aminopropyl)methylsulfonium-forming] | H(+) + S-adenosyl-L-methionine <=> CO(2) + S-adenosylmethioninaminium | intracellular | 4.1.1.50 | SPA0168 or MetaCyc_GH9O_203_MONOMER | -
S-adenosylmethioninamine:spermidine 3-aminopropyltransferase | H(+) + 5'-S-methyl-5'-thioadenosine + spermine(4+) <=> spermidine(3+) + S-adenosylmethioninaminium | intracellular | 2.5.1.16, 2.5.1.22 | SPA0169 | -
S-methyl-5'-thioadenosine:phosphate S-methyl-5-thio-alpha-D-ribosyl-transferase | adenine + S-methyl-5-thio-alpha-D-ribose 1-phosphate(2-) <=> 5'-S-methyl-5'-thioadenosine + phosphate | intracellular | 2.4.2.28 | MetaCyc_GH9O_264_MONOMER | -
L-cystathionine L-homocysteine-lyase (deaminating; pyruvate-forming) | H2O + L-cystathionine dizwitterion <=> homocysteine zwitterion + NH4(+) + pyruvate | intracellular | 4.4.1.8 | SPA1313 or SPA3029 or MetaCyc_GH9O_3935_MONOMER | -
5-Methyltetrahydrofolate:L-homocysteine S-methyltransferase | L-methionine zwitterion + (6S)-5,6,7,8-tetrahydrofolate <=> homocysteine zwitterion + 5-methyltetrahydrofolate(2-) | intracellular | 2.1.1.13, 2.1.1.14 | SPA4026 or SPA3806 or MetaCyc_GH9O_5171_MONOMER | -
5-Methyltetrahydropteroyltri-L-glutamate:L-homocysteine S-methyltransferase | homocysteine zwitterion + 5-methyltetrahydropteroyltri-L-glutamate(4-) <=> tetrahydropteroyltri-L-glutamate(4-) + L-methionine zwitterion | intracellular | 2.1.1.14 | SPA3806 or SPA4026 or MetaCyc_GH9O_4909_MONOMER | -
R07396 | 4-methylthio-2-oxobutanoate + L-glutamate <=> 2-oxoglutarate + L-methionine zwitterion | intracellular | 2.6.1.2, 2.6.1.42, 2.6.1.5, 2.6.1.57, 2.6.1.6, 2.6.1.73 | SPA4065 | -
L-cysteate:2-oxoglutarate aminotransferase | 2-oxoglutarate + L-cysteate(1-) <=> 3-sulfonatopyruvate(2-) + L-glutamate | intracellular | 2.6.1.1 | SPA1800 | -
3-sulfino-L-alanine:2-oxoglutarate aminotransferase | 2-oxoglutarate + 3-sulfino-L-alanine <=> 3-sulfinyl-pyruvate + L-glutamate | intracellular | 2.6.1.-, 2.6.1.1 | SPA1800 | -
L-Cysteine:2-oxoglutarate aminotransferase | 2-oxoglutarate + L-cysteine zwitterion <=> 3-mercaptopyruvate + L-glutamate | intracellular | 2.6.1.1, 2.6.1.3 | SPA1800 | -
3-Mercaptopyruvate:cyanide sulfurtransferase | pyruvate + trioxidosulfanidosulfate(1-) <=> 3-mercaptopyruvate + HSO(3)(-) | intracellular | 2.8.1.2 | SPA0334 | -
L-cysteine:2-oxoglutarate aminotransferase | 2-oxoglutarate + L-cysteine zwitterion <=> 3-mercaptopyruvate + glutamate(1-) | intracellular | 2.6.1.1 | SPA1800 | -
O-acetyl-L-homoserine acetate-lyase (L-homocysteine forming) | H(+) + thioredoxin + trioxidosulfanidosulfate(1-) + O-acetyl-L-homoserine zwitterion <=> homocysteine zwitterion + thioredoxin disulfide + acetate + HSO(3)(-) | intracellular | 2.5.1.49 | SPA3943 | -
O3-acetyl-L-serine:hydrogen-sulfide 2-amino-2-carboxyethyltransferase | acetate + L-cysteine zwitterion <=> O-acetyl-L-serine zwitterion + hydrogen sulfide | intracellular | 2.5.1.47, 2.5.1.49, 2.5.1.65, 4.2.99.8 | SPA0426 or SPA0435 or SPA2264 or MetaCyc_GH9O_512_MONOMER or MetaCyc_GH9O_524_MONOMER | -
acetyl-CoA:L-serine O-acetyltransferase | CoA + O-acetyl-L-serine zwitterion <=> acetyl-CoA(4-) + L-serine | intracellular | 2.3.1.30 | SPA3551 or MetaCyc_GH9O_4585_MONOMER | -
L-Serine hydro-lyase | 2-aminoacrylic acid + H2O <=> L-serine | intracellular | 4.3.1.17 | SPA1047 or SPA2835 or SPA3109 | -
L-serine hydro-lyase (adding homocysteine; L-cystathionine-forming) | H2O + L-cystathionine dizwitterion <=> homocysteine zwitterion + L-serine | intracellular | 4.2.1.22 | MetaCyc_GH9O_512_MONOMER or MetaCyc_GH9O_524_MONOMER | -
S-(5-deoxy-D-ribos-5-yl)-L-homocysteine homocysteine-lyase [(4S)-4,5-dihydroxypentan-2,3-dione-forming] | homocysteine zwitterion + (S)-4,5-dihydroxypentane-2,3-dione <=> S-(5-deoxy-D-ribos-5-yl)-L-homocysteine zwitterion | intracellular | 4.4.1.21 | SPA2675 or MetaCyc_GH9O_3493_MONOMER | -
S-Adenosyl-L-homocysteine homocysteinylribohydrolase | adenine + S-(5-deoxy-D-ribos-5-yl)-L-homocysteine zwitterion <=> S-adenosyl-L-homocysteine + H2O | intracellular | 3.2.2.9 | SPA0213 or MetaCyc_GH9O_264_MONOMER | -
S-Adenosyl-L-methionine:DNA (cytosine-5-)-methyltransferase | H(+) + a DNA 5-methylcytosine + S-adenosyl-L-homocysteine <=> DNA-Cytosines + S-adenosyl-L-methionine | intracellular | 2.1.1.37 | SPA0878 or MetaCyc_GH9O_1154_MONOMER or MetaCyc_GH9O_5642_MONOMER | -
ATP:L-methionine S-adenosyltransferase | H2O + ATP + L-methionine zwitterion <=> diphosphate(3-) + S-adenosyl-L-methionine + phosphate | intracellular | 2.5.1.6 | SPA2953 or MetaCyc_GH9O_3843_MONOMER | -
S-Adenosyl-L-methionine:L-homocysteine S-methyltransferase | H(+) + S-adenosyl-L-homocysteine + L-methionine zwitterion <=> homocysteine zwitterion + S-adenosyl-L-methionine | intracellular | 2.1.1.-, 2.1.1.10 | SPA3806 or SPA4026 | -
O4-succinyl-L-homoserine:hydrogen sulfide S-(3-amino-3-carboxypropyl)transferase | O-succinyl-L-homoserinate(1-) + hydrogen sulfide <=> homocysteine zwitterion + succinate(2-) | intracellular | 2.5.1.-, 2.5.1.48, 4.2.99.9 | SPA3943 | -
Trimethylaminoacetate:L-homosysteine S-methyltransferase | homocysteine zwitterion + betaine <=> N,N-dimethylglycine zwitterion + L-methionine zwitterion | intracellular | 2.1.1.5 | SPA3806 or SPA4026 | -
L-Methionine:oxygen oxidoreductase (deaminating) | H2O + dioxygen + L-methionine zwitterion <=> NH4(+) + hydrogen peroxide + 4-methylthio-2-oxobutanoate | intracellular | 1.4.3.2 | SPA4065 | -
L-Cystine L-Cysteine-lyase (deaminating) | H2O + L-cystine zwitterion <=> NH4(+) + pyruvate + 3-disulfanyl-L-alanine zwitterion | intracellular | 4.4.1.1, 4.4.1.8 | SPA1313 or SPA3029 | -
D-cysteine sulfide-lyase (deaminating; pyruvate-forming) | H2O + D-cysteine zwitterion <=> H(+) + NH4(+) + pyruvate + hydrogen sulfide | intracellular | 4.4.1.15 | SPA0916 or MetaCyc_GH9O_1201_MONOMER | -
L-Cysteine hydrogen-sulfide-lyase (deaminating; pyruvate-forming) | H2O + L-cysteine zwitterion <=> H(+) + NH4(+) + pyruvate + hydrogen sulfide | intracellular | 4.1.99.1, 4.4.1.1, 4.4.1.8 | SPA1313 or SPA3029 | -
O-acetyl-L-homoserine:hydrogen sulfide S-(3-amino-3-carboxypropyl)transferase | O-acetyl-L-homoserine zwitterion + hydrogen sulfide <=> homocysteine zwitterion + acetate | intracellular | 2.5.1.49, 4.2.99.10, 4.2.99.8 | SPA3943 | -
O3-Acetyl-L-serine acetate-lyase (adding hydrogen sulfide) | H(+) + S-sulfo-L-cysteine + acetate <=> trioxidosulfanidosulfate(1-) + O-acetyl-L-serine zwitterion | intracellular | 2.5.1.47, 2.5.1.48 | SPA0426 or MetaCyc_GH9O_512_MONOMER or MetaCyc_GH9O_524_MONOMER | -
O-Acetyl-L-homoserine succinate-lyase (adding cysteine) | H(+) + acetate + L-cystathionine dizwitterion <=> L-cysteine zwitterion + O-acetyl-L-homoserine zwitterion | intracellular | 2.5.1.48, 2.5.1.49, 4.2.99.9 | SPA3943 or MetaCyc_GH9O_5071_MONOMER | -
O-Succinyl-L-homoserine succinate-lyase (adding cysteine) | H(+) + succinate(2-) + L-cystathionine dizwitterion <=> L-cysteine zwitterion + O-succinyl-L-homoserinate(1-) | intracellular | 2.5.1.48, 4.2.99.9 | SPA3943 or MetaCyc_GH9O_5071_MONOMER | -
L-cystathionine cysteine-lyase (deaminating; 2-oxobutanoate-forming) | H2O + L-cystathionine dizwitterion <=> NH4(+) + 2-oxobutanoate + L-cysteine zwitterion | intracellular | 4.4.1.1 | MetaCyc_GH9O_524_MONOMER | -
O-Succinyl-L-homoserine succinate-lyase (deaminating; 2-oxobutanoate-forming) | H(+) + H2O + O-succinyl-L-homoserinate(1-) <=> 2 H(+) + NH4(+) + 2-oxobutanoate + succinate(2-) | intracellular | 2.5.1.48, 4.2.99.9 | SPA3943 or MetaCyc_GH9O_5071_MONOMER | -